One subsystem of Lactobacillus rhamnosus strain Lrh33 (Tjmoutinho/Lactobacillus), a genome-scale metabolic model of Lacticaseibacillus rhamnosus: 10 reactions and 9 genes.
The model file names no subsystems; reactions are grouped by the subsystem or pathway that their identifiers have in BiGG, VMH, KEGG or MetaCyc, so a group may be only a fragment of its pathway.

- H2O + Glycerophosphocholine → H+ + Glycerol-3-phosphate + Choline in the cytosol. sn-Glycero-3-phosphocholine glycerophosphohydrolase (EC 3.1.4.2, 3.1.4.46), encoded by 47715_._171_._peg_._1231 or 47715_._171_._peg_._1676 or 47715_._171_._peg_._2265.
- NADP + Glycerol-3-phosphate ⇌ NADPH + H+ + Glycerone-phosphate in the cytosol. sn-Glycerol-3-phosphate:NADP+ 2-oxidoreductase (EC 1.1.1.94), encoded by 47715_._171_._peg_._2425 or 47715_._171_._peg_._2425.
- NAD + Glycerol-3-phosphate ⇌ NADH + H+ + Glycerone-phosphate in the cytosol. sn-Glycerol-3-phosphate:NAD+ 2-oxidoreductase (EC 1.1.1.8, 1.1.1.94), encoded by 47715_._171_._peg_._2425 or 47715_._171_._peg_._2425.
- Glycerone-phosphate + Acyl-CoA ⇌ CoA + Acylglycerone phosphate in the cytosol. Acyl-CoA:glycerone-phosphate O-acyltransferase (EC 2.3.1.42), encoded by 47715_._171_._peg_._667.
- FAD + H+ + Glycerol-3-phosphate ⇌ Glycerone-phosphate + FADH2 in the cytosol. sn-Glycerol-3-phosphate:(acceptor) 2-oxidoreductase (EC 1.1.5.3, 1.1.99.5), encoded by 47715_._171_._peg_._2648.
- H2O + Glycerophosphoethanolamine ⇌ H+ + Glycerol-3-phosphate + Aminoethanol in the cytosol. sn-Glycero-3-phosphoethanolamine glycerophosphohydrolase (EC 3.1.4.2, 3.1.4.46), encoded by 47715_._171_._peg_._1231 or 47715_._171_._peg_._1676 or 47715_._171_._peg_._2265.
- CTP + Glycerol-3-phosphate → PPi + CDPglycerol in the cytosol. CTP:sn-glycerol-3-phosphate cytidylyltransferase (EC 2.7.7.39), no gene assigned.
- Aminoethanol ⇌ NH3 + Acetaldehyde in the cytosol. ethanolamine ammonia-lyase (acetaldehyde-forming) (EC 4.3.1.7), encoded by 47715_._171_._peg_._3074.
- ATP + Choline ⇌ ADP + H+ + Phosphocholine in the cytosol. ATP:choline phosphotransferase (EC 2.7.1.32), encoded by 47715_._171_._peg_._1132.
- CTP + Phosphoethanolamine ⇌ PPi + CDPethanolamine in the cytosol. CTP:ethanolamine-phosphate cytidylyltransferase (EC 2.7.7.14), encoded by 47715_._171_._peg_._1612.

Subsystem: Glycerophospholipid metabolism